# Cardiolipin Biosynthesis CL(15:0/15:0/20:0/24:0) (SMP0278834)

Organism: Mus musculus
Category: Metabolite Pathway / Metabolic

## Description
Cardiolipin (CL) is an important component of the inner mitochondrial membrane where it constitutes about 20% of the total lipid composition. It is essential for the optimal function of numerous enzymes that are involved in mitochondrial energy metabolism (Wikipedia). Cardiolipin biosynthesis occurs mainly in the mitochondria, but there also exists an alternative synthesis route for CDP-diacylglycerol that takes place in the endoplasmic reticulum. This second route may supplement this pathway. All membrane-localized enzymes are coloured dark green in the image. First, dihydroxyacetone phosphate (or glycerone phosphate) from glycolysis is used by the cytosolic enzyme glycerol-3-phosphate dehydrogenase [NAD(+)] to synthesize sn-glycerol 3-phosphate. Second, the mitochondrial outer membrane enzyme glycerol-3-phosphate acyltransferase esterifies an acyl-group to the sn-1 position of sn-glycerol 3-phosphate to form 1-acyl-sn-glycerol 3-phosphate (lysophosphatidic acid or LPA). Third, the enzyme 1-acyl-sn-glycerol-3-phosphate acyltransferase converts LPA into phosphatidic acid (PA or 1,2-diacyl-sn-glycerol 3-phosphate) by esterifying an acyl-group to the sn-2 position of the glycerol backbone. PA is then transferred to the inner mitochondrial membrane to continue cardiolipin synthesis. Fourth, magnesium-dependent phosphatidate cytidylyltransferase catalyzes the conversion of PA into CDP-diacylglycerol. Fifth, CDP-diacylglycerol--glycerol-3-phosphate 3-phosphatidyltransferase synthesizes phosphatidylglycerophosphate (PGP). Sixth, phosphatidylglycerophosphatase and protein-tyrosine phosphatase dephosphorylates PGP to form phosphatidylglycerol (PG). Last, cardiolipin synthase catalyzes the synthesis of cardiolipin by transferring a phosphatidyl group from a second CDP-diacylglycerol to PG. It requires a divalent metal cation cofactor.

## Reactions among these elements
1. Dihydroxyacetone phosphate + NADH => Glycerol 3-phosphate + NAD; enzyme: Glycerol-3-phosphate dehydrogenase [NAD(+)], cytoplasmic (Gpd1)
2. CDP-DG(15:0/15:0) + Glycerol 3-phosphate => PGP(15:0/15:0) + Cytidine monophosphate; enzyme: CDP-diacylglycerol--glycerol-3-phosphate 3-phosphatidyltransferase, mitochondrial
3. Pentadecanoyl-CoA + Glycerol 3-phosphate => Coenzyme A + LysoPA(15:0/0:0); enzyme: Glycerol-3-phosphate acyltransferase (Gpam), glycerol-3-phosphate acyltransferase
4. LysoPA(15:0/0:0) + Pentadecanoyl-CoA => Coenzyme A + PA(15:0/15:0); enzyme: 1-Acyl-sn-glycerol-3-phosphate acyltransferase epsilon

## Proteins
Glycerol-3-phosphate dehydrogenase [NAD(+)], cytoplasmic (Gpd1, P13707); Glycerol-3-phosphate dehydrogenase [NAD(+)], cytoplasmic (Gpd1, Q5DTS5); 1-Acyl-sn-glycerol-3-phosphate acyltransferase epsilon (Agpat5, Q9D1E8); 1-acyl-sn-glycerol-3-phosphate acyltransferase epsilon (Agpat5, Q8CGN6); Phosphatidate cytidylyltransferase 2 (Cds2, Q99L43); Phosphatidate cytidylyltransferase 2 (Cds2, Q6NSU1); CDP-diacylglycerol--glycerol-3-phosphate 3-phosphatidyltransferase, mitochondrial (Pgs1, Q8BHF7); CDP-diacylglycerol--glycerol-3-phosphate 3-phosphatidyltransferase, mitochondrial (Pgs1, Q8R4R7); Phosphatidylglycerophosphatase and protein-tyrosine phosphatase 1 (Ptpmt1, Q66GT5); Phosphatidylglycerophosphatase and protein-tyrosine phosphatase 1 (Ptpmt1, Q9D622); Glycerol-3-phosphate acyltransferase; Cardiolipin synthase

## Genes in the diagram
Gpam, Crls1

## Metabolites
CDP-DG(15:0/15:0); CDP-DG(20:0/24:0); Coenzyme A; Cytidine monophosphate; Cytidine triphosphate; Dihydroxyacetone phosphate; Glycerol 3-phosphate; Hydrogen Ion; LysoPA(15:0/0:0); NAD; NADH; PA(15:0/15:0); Pentadecanoyl-CoA; PG(16:0/16:0); PGP(15:0/15:0); Phosphate; Pyrophosphate; Water

## References
PMID 3027100, PMID 3755721, PMID 3015943, PMID 1721057, PMID 16682971, PMID 16141072